pyrimidine conversions in Pseudomonas aeruginosa PAO1
Subsystem of Pseudomonas_aeruginosa_PAO1_SEED_model (yw595/SEED), a genome-scale metabolic model of Pseudomonas aeruginosa PAO1. It holds 21 reactions and 14 genes.

1. ATP:CMP phosphotransferase (rxn00364), EC 2.7.4.14, 2.7.4.25
   ATP + CMP <-> ADP + CDP  (cytosol)
   Genes: peg.3163

2. ATP:nucleoside-diphosphate phosphatransferase (rxn00409), EC 2.7.4.6
   ATP + CDP <-> ADP + CTP  (cytosol)
   Genes: peg.3806

3. UTP:ammonia ligase(ADP-forming) (rxn00410), EC 6.3.4.2
   ATP + NH3 + UTP <-> ADP + Phosphate + CTP + 2 H+  (cytosol)
   Genes: peg.3637

4. CTP aminohydrolase (rxn00407), EC 3.5.4.13
   H2O + CTP + H+ -> NH3 + UTP  (cytosol)
   Genes: peg.3480

5. ATP:nucleoside-diphosphate phosphatransferase (rxn00117), EC 2.7.4.6
   ATP + UDP <-> ADP + UTP  (cytosol)
   Genes: peg.3806

6. UTP:ammonia ligase(ADP-forming) (rxn00412), EC 6.3.4.2
   H2O + ATP + L-Glutamine + UTP -> ADP + Phosphate + L-Glutamate + CTP + 2 H+  (cytosol)
   Genes: peg.3637

7. ATP:nucleoside-diphosphate phosphatransferase (rxn00515), EC 2.7.4.6
   ATP + IDP <-> ADP + ITP  (cytosol)
   Genes: peg.3806

8. 5-Methylcytosine aminohydrolase (rxn01025), EC 3.5.4.1
   H2O + H+ + 5-Methylcytosine -> NH3 + Thymine  (cytosol)
   Genes: peg.438

9. Thymidine:orthophosphate deoxyribosyltransferase (rxn01146), EC 2.4.2.2, 2.4.2.4
   Phosphate + H+ + Thymidine <-> Thymine + deoxyribose-1-phosphate  (cytosol)
   Genes: peg.4523

10. deoxyuridine:orthophosphate 2-deoxy-D-ribosyltransferase (rxn01799), EC 2.4.2.1
   Phosphate + H+ + Deoxyuridine <-> Uracil + deoxyribose-1-phosphate  (cytosol)
   Genes: peg.313

11. UMP:pyrophosphate phosphoribosyltransferase (rxn00711), EC 2.4.2.9
   Uracil + PRPP -> PPi + UMP  (cytosol)
   Genes: peg.4645

12. 5,10-Methylenetetrahydrofolate:dUMP C-methyltransferase (rxn01520), EC 2.1.1.45
   5-10-Methylenetetrahydrofolate + dUMP -> dTMP + Dihydrofolate  (cytosol)
   Genes: peg.343

13. ATP:dTMP phosphotransferase (rxn01513), EC 2.7.4.9
   ATP + dTMP <-> ADP + dTDP  (cytosol)
   Genes: peg.2962

14. ATP:nucleoside-diphosphate phosphatransferase (rxn01512), EC 2.7.4.6
   ATP + dTDP <-> ADP + TTP  (cytosol)
   Genes: peg.3806

15. ATP:nucleoside-diphosphate phosphatransferase (rxn01678), EC 2.7.4.6
   ATP + dUDP <-> ADP + dUTP  (cytosol)
   Genes: peg.3806

16. Cytosine aminohydrolase (rxn00717), EC 3.5.4.1
   H2O + H+ + Cytosine -> NH3 + Uracil  (cytosol)
   Genes: peg.438

17. P1,P4-Bis(5'-nucleosyl)-tetraphosphate nucleotidohydrolase (rxn00714), EC 3.6.1.17
   H2O + UppppU -> UTP + UMP  (cytosol)
   Genes: peg.3295

18. TRDR (rxn05289), EC 1.8.1.9
   NADPH + H+ + trdox <-> NADP + trdrd  (cytosol)
   Genes: (peg.2616) or (peg.4169) or (peg.850)

19. ATP:CMP phosphotransferase (rxn01219), EC 2.7.4.14, 2.7.4.25
   ATP + dCMP <-> ADP + dCDP  (cytosol)
   Genes: peg.3163

20. ATP:nucleoside-diphosphate phosphatransferase (rxn01673), EC 2.7.4.6
   ATP + dCDP <-> ADP + dCTP  (cytosol)
   Genes: peg.3806

21. dCTP aminohydrolase (rxn01672), EC 3.5.4.13
   H2O + H+ + dCTP -> NH3 + dUTP  (cytosol)
   Genes: peg.3480